One subsystem of GCA_001025215.1 (dienerlab/2026_strain_course), a genome-scale metabolic model of an organism or community that the file does not name: 7 reactions and 1 gene.

1. fumarate reductase, EC 1.3.5.1
   Fumarate + Menaquinol 8 -> Succinate + Menaquinone 8  (cytosol)
   Genes: AP012330_1_652

2. fumarate reductase complex (i.e. FRD, involved in anaerobic respiration, repressed in aerobic respiration), EC 1.3.5.1
   Succinate + Ubiquinone-8 -> Fumarate + Ubiquinol-8  (cytosol)
   Genes: AP012330_1_652

3. fumarate reductase, EC 1.3.5.1
   Fumarate + 2-Demethylmenaquinol 8 -> Succinate + 2-Demethylmenaquinone 8  (cytosol)
   Genes: AP012330_1_652

4. Succinic dehydrogenase, EC 1.3.5.1
   Succinate + Ubiquinone-6 -> Fumarate + Ubiquinol-6  (cytosol)
   Genes: AP012330_1_652

5. fumarate reductase, EC 1.3.5.1
   Fumarate + Menaquinol6 -> Succinate + Menaquinone6  (cytosol)
   Genes: AP012330_1_652

6. succinate dehydrogenase (menaquinol 7:0 proton), EC 1.3.5.1
   Fumarate [cytosol] + mql7 [extracellular space] <-> Succinate [cytosol] + Menaquinone 7 [extracellular space]
   Genes: AP012330_1_652

7. succinate dehydrogenase (methylmenaquinol 7: 0proton), EC 1.3.5.1
   Fumarate [cytosol] + methymenaquinol 7 [extracellular space] -> Succinate [cytosol] + methylmenaquinone 7 [extracellular space]
   Genes: AP012330_1_652

Subsystem: glycerol-3-phosphate to fumarate electron transfer